One subsystem of AUG25_reduced_model_CF_ZeLa_P6_Bio17 (LewisLabUCSD/iCHO3K), a genome-scale metabolic model of an organism or community that the file does not name: 37 reactions and 27 genes.

reaction | equation | compartment | EC | gene rule | PMID
N-acetyl-glucosamine golgi transport | n-acetyl-d-glucosamine [Golgi apparatus] <-> n-acetyl-d-glucosamine [cytosol] | several | - | Abcc1 | -
acetate transport, Golgi apparatus | acetate [cytosol] <-> acetate [Golgi apparatus] | several | - | Slc16a13 | -
ceramide transport protein | n-acylsphingosine [cytosol] <-> n-acylsphingosine [Golgi apparatus] | several | - | Cert1 | -
Alkaline Ceramidase 2 (Acer2) Or Alkaline Ceramidase 3 (Acer3) | h2o + n-acylsphingosine -> r total + sphingosine | Golgi apparatus | - | Acer2 or Acer3 | -
Fatty Acid Intracellular Transport | rtotal c [cytosol] <-> r total [Golgi apparatus] | several | - | - | -
Sphingosine Intracellular Transport | sphingosine cytosol [cytosol] <-> sphingosine [Golgi apparatus] | several | - | - | -
ceramide transport protein | d-glucosyl-n-acylsphingosine [cytosol] <-> d-glucosyl-n-acylsphingosine [Golgi apparatus] | several | - | Cert1 | -
CMP-Sia Golgi transport via CMP antiport | cmp c9h12n3o8p [Golgi apparatus] + cmp-n-acetylneuraminate [cytosol] <-> cmp-n-acetylneuraminate [Golgi apparatus] + cmp c9h12n3o8p [cytosol] | several | - | Slc35a1 | -
CO2 Golgi transport | co2 [cytosol] <-> co2 [Golgi apparatus] | several | - | - | -
CoA transport in Golgi via diffusion | coenzyme a [cytosol] <-> coenzyme a [Golgi apparatus] | several | - | - | -
digalside hs intracellular transport | digalactosylceramide [cytosol] <-> digalactosylceramide [Golgi apparatus] | several | - | - | -
blood group intracellular transport | (gal)4 (glc)1 (glcnac)2 (lfuc)1 (cer)1 (14) [Golgi apparatus] <-> (gal)4 (glc)1 (glcnac)2 (lfuc)1 (cer)1 (14) [cytosol] | several | - | - | -
GDPFuc Golgi transport via GMP antiport | gdp-l-fucose [cytosol] + gmp c10h12n5o8p [Golgi apparatus] <-> gdp-l-fucose [Golgi apparatus] + gmp c10h12n5o8p [cytosol] | several | - | Slc35c1 | -
GDP cytosol - golgi transport | gdp c10h12n5o11p2 [cytosol] <-> gdp c10h12n5o11p2 [Golgi apparatus] | several | - | - | -
glucose transport, Golgi apparatus | d-glucose [cytosol] <-> d-glucose [Golgi apparatus] | several | - | Slc2a1 or Slc50a1 | -
H2O transport, Golgi apparatus | h2o [cytosol] <-> h2o [Golgi apparatus] | several | - | - | -
HMR_6578 | atp c10h12n5o13p3 [Golgi apparatus] <-> atp c10h12n5o13p3 [cytosol] | several | - | Arcn1 or Cope or Copa or Copb1 or Copg2 or Copg1 or Copb2 | -
HMR_7743 | proton [cytosol] + gdp c10h12n5o11p2 [cytosol] <-> proton [Golgi apparatus] + gdp c10h12n5o11p2 [Golgi apparatus] | several | - | Kpna6 or Xpo7 or Xpo6 | -
mannose efflux from Golgi apparatus | d-mannose [Golgi apparatus] -> d-mannose [cytosol] | several | - | - | -
oagd3 hs intracellular transport | 9-o-acetylated gd3 [cytosol] <-> 9-o-acetylated gd3 [Golgi apparatus] | several | - | - | -
3'-Phosphoadenylyl sufate Golgi transport | 3'-phosphoadenosine 5'-phosphosulfate; (2r,3s,4r,5r)-5-(6-amino-9h-purin-9-yl)-4-hydroxy-2-({[(sulfonatooxy)phosphinato]oxy}methyl)oxolan-3-yl phosphate [cytosol] <-> 3'-phosphoadenosine 5'-phosphosulfate; (2r,3s,4r,5r)-5-(6-amino-9h-purin-9-yl)-4-hydroxy-2-({[(sulfonatooxy)phosphinato]oxy}methyl)oxolan-3-yl phosphate [Golgi apparatus] | several | - | Slc35b2 | -
adenosine 3',5'-bisphosphate Golgi transport | adenosine 3',5'-bismonophosphate [Golgi apparatus] -> adenosine 3',5'-bismonophosphate [cytosol] | several | - | - | -
phosphate transport, Golgi apparatus | phosphate [Golgi apparatus] -> phosphate [cytosol] | several | - | - | -
SameRxns165 | atp c10h12n5o13p3 [Golgi apparatus] <-> atp c10h12n5o13p3 [extracellular space] | several | - | - | -
Ser/Thr transport (from golgi to lysosome) | protein-linked serine or threonine residue (o-glycosylation site) [Golgi apparatus] <-> protein-linked serine or threonine residue (o-glycosylation site) [lysosome] | several | - | - | -
Xyl-L-Ser (protein) transport from endoplasmic reticulum to Golgi apparatus | xyl-l-ser (protein) [endoplasmic reticulum] -> xyl-l-ser (protein) [Golgi apparatus] | several | - | - | -
Phytoceramide Transport, Golgi Apparatus | phytoceramide [cytosol] -> phytoceramide [Golgi apparatus] | several | - | Cert1 | -
Phytosphingosine Transport, from Golgi to Cytosol (Flippase?) | phytosphingosine [Golgi apparatus] -> phytosphingosine [cytosol] | several | - | - | -
Sphinganine Intracellular Transport | sphinganine c18h40no2 [cytosol] <-> sphinganine [Golgi apparatus] | several | - | - | -
Dihydroceramide Transport, Golgi Apparatus | dihydroceramide [cytosol] -> dihydroceramide [Golgi apparatus] | several | - | - | -
cholesterol efflux (ATP depedent), golgi | atp c10h12n5o13p3 [cytosol] + h2o [cytosol] + chsterol c [Golgi apparatus] -> proton [cytosol] + phosphate [cytosol] + adp c10h12n5o10p2 [cytosol] + chsterol c [cytosol] | several | - | Abca1 | -
HMR 1916 | chsterol c [cytosol] <-> chsterol c [Golgi apparatus] | several | - | Npc1 or Npc2 | -
UDP-Gal Golgi transport via CMP antiport | udpgalactose [cytosol] + ump c9h11n2o9p [Golgi apparatus] <-> ump c9h11n2o9p [cytosol] + udpgalactose [Golgi apparatus] | several | - | Slc35a2 | -
UDPGlcA Golgi transport via UMP antiport | ump c9h11n2o9p [cytosol] + udp-d-glucuronate [Golgi apparatus] <-> udp-d-glucuronate [cytosol] + ump c9h11n2o9p [Golgi apparatus] | several | - | - | -
UDP-Xyl Golgi transport via CMP antiport | udp-d-xylose [cytosol] + ump c9h11n2o9p [Golgi apparatus] <-> ump c9h11n2o9p [cytosol] + udp-d-xylose [Golgi apparatus] | several | - | Slc35b4 | -
UDP-GalNAc Golgi transport via CMP antiport | udp-n-acetyl-d-galactosamine [cytosol] + ump c9h11n2o9p [Golgi apparatus] <-> ump c9h11n2o9p [cytosol] + udp-n-acetyl-d-galactosamine [Golgi apparatus] | several | - | Slc35a2 | -
UDP-GlcNAc Golgi transport via CMP antiport | udp-n-acetyl-d-glucosamine [cytosol] + ump c9h11n2o9p [Golgi apparatus] <-> ump c9h11n2o9p [cytosol] + udp-n-acetyl-d-glucosamine [Golgi apparatus] | several | - | Slc35a3 or Slc35b4 or Slc35d2 | -

Genes: Abcc1, Slc16a13, Cert1, Abca1, Slc35a1, Slc35c1, Slc2a1, Slc50a1, Npc1, Npc2, Arcn1, Cope, Copa, Copb1, Copg2, Copg1, Copb2, Kpna6, Xpo7, Xpo6, Slc35b2, Slc35a2, Slc35b4, Slc35a3, Slc35d2, Acer2, Acer3

Subsystem: TRANSPORT, GOLGI APPARATUS